iCBI665 (TrinhLab/ctherm-gem): genome-scale metabolic model of an organism or community that the file does not name
File iCBI665v2.sbml in the GitHub repository TrinhLab/ctherm-gem.

The model has 859 reactions, 790 metabolites and 665 genes. Metabolites by compartment: cytosol_0 736, extracellular space 54.
The model file names no subsystems; reactions are grouped by the subsystem or pathway that their identifiers have in BiGG, VMH, KEGG or MetaCyc, so a group may be only a fragment of its pathway.

Subsystems (reactions, genes):
- Reactions with no subsystem: 197, 224
- Nucleotide Salvage Pathway: 60, 25
- Cofactor and Prosthetic Group Biosynthesis: 59, 75
- Exchange and demand reactions: 56, 0
- Cell Envelope Biosynthesis: 46, 33
- Transport: 38, 56
- Alternate Carbon Metabolism: 26, 30
- Arginine and proline metabolism: 22, 24
- tRNA charging: 20, 21
- Transport, extracellular: 19, 40
- Pyrimidine metabolism: 18, 5
- Purine and Pyrimidine Biosynthesis: 18, 17
- Glycolysis / Gluconeogenesis: 14, 25
- Cysteine Metabolism: 13, 18
- Tyrosine, Tryptophan, and Phenylalanine Metabolism: 13, 20
- Valine, leucine, and isoleucine metabolism: 12, 12
- Methionine Metabolism: 12, 13
- Membrane Lipid Metabolism: 11, 7
- Histidine metabolism: 11, 13
- Threonine and Lysine Metabolism: 8, 10
- Phenylalanine, tyrosine and tryptophan biosynthesis: 8, 12
- Folate Metabolism: 7, 6
- Pyruvate metabolism: 6, 8
- Alanine and Aspartate Metabolism: 6, 14
- NAD Metabolism: 5, 5
- Citric Acid Cycle: 5, 6
- Glycine, serine and threonine metabolism: 5, 4
- One carbon pool by folate: 5, 4
- Pentose phosphate pathway: 5, 7
- Valine, leucine and isoleucine biosynthesis: 5, 4
- Complex Alcohol Metabolism: 5, 1
- Glutamate metabolism: 4, 14
- Glycine and Serine Metabolism: 4, 5
- Aminosugar metabolism: 4, 8
- Fructose and mannose metabolism: 4, 6
- Folate biosynthesis: 4, 3
- Amino Acid Metabolism: 4, 6
- Valine, leucine and isoleucine degradation: 4, 2
- Peptidoglycan Metabolism: 4, 2
- Biosynthesis of steroids: 4, 5
- Nucleotides: 3, 4
- Purine metabolism: 3, 4
- Pantothenate and CoA biosynthesis: 3, 2
- Anaplerotic Reactions: 2, 2
- Aminosugars metabolism: 2, 2
- Central Metabolism: 2, 4
- Thiamine metabolism: 2, 1
- Propanoate metabolism: 2, 3
- Glycerolipid metabolism: 2, 1
- Oxidative Phosphorylation: 2, 5
- Porphyrin and chlorophyll metabolism: 2, 2
- Lysine biosynthesis: 2, 1
- Vitamins and Cofactor Biosynthesis: 2, 1
- Lipopolysaccharide Biosynthesis / Recycling: 2, 1
- Drug metabolism - other enzymes: 2, 2
- Methanogenesis: 2, 3
- Nicotinate and nicotinamide metabolism: 2, 1
- Glycolysis / Gluconeogenesis;Alanine and aspartate metabolism: 1, 3
- Glutamate metabolism;Nitrogen metabolism: 1, 5
- UREA CYCLE: 1, 7
- Nitrite metabolism: 1, 1
- Glutathione metabolism: 1, 0
- Galactose metabolism: 1, 1
- Nucleotide Metabolism: 1, 1
- Alanine, aspartate and glutamate metabolism: 1, 1
- Glyoxylate Metabolism: 1, 1
- Amino sugar and nucleotide sugar metabolism: 1, 1
- Glycerophospholipid metabolism: 1, 1
- Sulfur metabolism: 1, 2
- Cellulose Metabolism: 1, 1
- Methionine and cysteine metabolism: 1, 2
- N-Glycan biosynthesis: 1, 3
- Methylglyoxal Metabolism: 1, 1
- Biotin metabolism: 1, 1
- Butanoate metabolism: 1, 1
- Fatty acid activation: 1, 1
- Phenylalanine metabolism: 1, 1
- Glycine, serine and threonine metabolism;Lysine biosynthesis: 1, 2
- Murein Biosynthesis: 1, 2
- Pyrimidine Biosynthesis: 1, 2
- Pentose and glucuronate interconversions: 1, 1
- Urea cycle and metabolism of amino groups: 1, 1
- Cholesterol metabolism: 1, 1
- Tryptophan metabolism: 1, 1
- Urea cycle/amino group metabolism: 1, 1
- Carbohydrate Metabolism: 1, 0
- Cofactor and Prosthetic Group Biosynthesis, Pantothenate and CoA Biosynthesis: 1, 1
- Purine metabolism (De novo): 1, 1
- CoA Biosynthesis: 1, 1
- Tetrahydrobiopterin: 1, 1
- gallate degradation II: 1, 3
- Fatty acid biosynthesis: 1, 1
- Riboflavin metabolism: 1, 1
- Tyrosine metabolism: 1, 1
- Cyanoamino acid metabolism: 1, 3
- Stilbene, coumarine and lignin biosynthesis: 1, 3
- Respiration: 1, 3
- Cofactor biosynthesis: Vitamin B6: 1, 1
- Limonene and pinene degradation: 1, 1
- Vitamin B12 metabolism: 1, 1
- Fatty acid synthesis: 1, 2
- Nucleotide sugar metabolism: 1, 0
- Aromatic Compounds Degradation, Phenylacetyl CoA Catabolom: 1, 0
- Starch and sucrose metabolism: 1, 0
- Biosynthesis of unsaturated fatty acids: 1, 0
- Teichoic acid biosynthesis: 1, 0
- Biomass and maintenance functions: 1, 0
- Transport of unknown mechanism: 1, 1

Biomass reaction CustomReaction: 34.7994 H2O + 34.8421 ATP + 0.0403554 NAD + 0.000522526 NADPH + 0.0233193 NADP + 0.0116338 AMP + 0.24295 L-Glutamate + 0.000492297 GDP + 0.258278 Glycine + 0.237769 L-Alanine + 0.0235935 GTP + 0.255029 L-Lysine + 0.221707 L-Aspartate + 0.00255649 CMP + 0.137319 L-Arginine + 0.0239915 CTP + 0.089168 L-Glutamine + 0.219245 L-Serine + 0.0808474 L-Methionine + 0.0353912 UTP + 0.00430976 Ca2+ + 0.0495062 L-Tryptophan + 0.143001 L-Phenylalanine + 0.149457 L-Tyrosine + 0.0373851 L-Cysteine + 0.000647759 CDP + 0.283387 L-Leucine + 0.0151826 dATP + 0.0506301 L-Histidine + 0.00131711 GMP + 0.158842 L-Proline + 0.215131 L-Asparagine + 0.244798 L-Valine + 0.208263 L-Threonine + 0.949831 K+ + 0.00836405 dGTP + 0.136837 Mg + 0.269338 L-Isoleucine + 0.00836405 dCTP + 0.0151826 TTP + 0.00463364 fe3 + 0.00965328 d12dg_BS + 0.00315542 gtca1-45_BS + 0.00364539 gtca2-45_BS + 0.000597932 lipo1-24_BS + 0.000534152 lipo2-24_BS + 0.00158917 lipo3-24_BS + 0.00128356 lipo4-24_BS + 0.0889985 peptido_BS + 0.04915 Phosphatidylethanolamine + 0.00579994 t12dg_BS + 0.00272424 tcam + 0.0154466 Phosphatidylglycerol + 0.00748744 Glcbeta1->3acyl2Gro + 0.00190009 3-Phosphatidyl-1'-(3'-O-L-lysyl)glycerol + 0.000398621 Cardiolipin => 34.7929 ADP + 34.78 Phosphate + 0.16168 PPi + 11.8013 H+

Biomass reaction CustomReaction: 27.7266 H2O + 27.7266 ATP + 0.0403931 NAD + 0.000523014 NADPH + 0.0233411 NADP + 0.0116446 AMP + 0.267038 L-Glutamate + 0.000492757 GDP + 0.23869 Glycine + 0.226982 L-Alanine + 0.0236155 GTP + 0.283396 L-Lysine + 0.203566 L-Aspartate + 0.00255888 CMP + 0.152834 L-Arginine + 0.0240139 CTP + 0.0907475 L-Glutamine + 0.214473 L-Serine + 0.0880418 L-Methionine + 0.0354243 UTP + 0.00431379 Ca2+ + 0.0331727 L-Tryptophan + 0.149325 L-Phenylalanine + 0.149596 L-Tyrosine + 0.041074 L-Cysteine + 0.000648365 CDP + 0.304048 L-Leucine + 0.0151968 dATP + 0.0505986 L-Histidine + 0.00131834 GMP + 0.1239 L-Proline + 0.193377 L-Asparagine + 0.251075 L-Valine + 0.181494 L-Threonine + 0.950719 K+ + 0.00837187 dGTP + 0.136965 Mg + 0.297231 L-Isoleucine + 0.00837187 dCTP + 0.0151968 TTP + 0.00463797 fe3 + 0.0096623 d12dg_BS + 0.00315837 gtca1-45_BS + 0.0036488 gtca2-45_BS + 0.00059849 lipo1-24_BS + 0.000534652 lipo2-24_BS + 0.00159065 lipo3-24_BS + 0.00128476 lipo4-24_BS + 0.0890817 peptido_BS + 0.0491959 Phosphatidylethanolamine + 0.00580536 t12dg_BS + 0.00272679 tcam + 0.015461 Phosphatidylglycerol + 0.00749443 Glcbeta1->3acyl2Gro + 0.00190187 3-Phosphatidyl-1'-(3'-O-L-lysyl)glycerol + 0.000398994 Cardiolipin => 27.7266 ADP + 27.7266 Phosphate + 0.161831 PPi + 27.7266 H+